Biosynthesis of secondary metabolites - Myotis lucifugus (little brown bat) (part 1 of 3)
KEGG pathway mlf01110
Organism: Myotis lucifugus (little brown bat) (Eukaryotes > Animals > Mammals > Chiroptera)
The steps and any description are KEGG's general ones. This genome's genes are matched to them by orthology.
Class: Pathway map

Heme biosynthesis, animals and fungi, glycine => heme (module M00868, complete in this genome):
Step 1: Glycine <=> 5-Aminolevulinate. Succinyl-CoA + Glycine <=> 5-Aminolevulinate + CoA + CO2 (R00830, EC 2.3.1.37). Catalysed by 5-aminolevulinate synthase: ALAS2 (102422599), ALAS1 (102432191), 102435732.
Step 2: 5-Aminolevulinate <=> Porphobilinogen. 2 5-Aminolevulinate <=> Porphobilinogen + 2 H2O (R00036, EC 4.2.1.24). Catalysed by porphobilinogen synthase: ALAD (102435004).
Step 3: Porphobilinogen <=> Hydroxymethylbilane. 4 Porphobilinogen + H2O <=> Hydroxymethylbilane + 4 Ammonia (R00084, EC 2.5.1.61). Catalysed by hydroxymethylbilane synthase: HMBS (102421641).
Step 4: Hydroxymethylbilane <=> Uroporphyrinogen III. Hydroxymethylbilane <=> Uroporphyrinogen III + H2O (R03165, EC 4.2.1.75). Catalysed by uroporphyrinogen-III synthase: UROS (102435284).
Step 5: Uroporphyrinogen III <=> Coproporphyrinogen III. Uroporphyrinogen III <=> Coproporphyrinogen III + 4 CO2 (R03197, EC 4.1.1.37). Catalysed by uroporphyrinogen decarboxylase: UROD (102433183).
Step 6: Coproporphyrinogen III <=> Protoporphyrinogen IX. Coproporphyrinogen III + Oxygen <=> Protoporphyrinogen IX + 2 CO2 + 2 H2O (R03220, EC 1.3.3.3). Catalysed by coproporphyrinogen III oxidase: CPOX (102441633).
Step 7: Protoporphyrinogen IX <=> Protoporphyrin. Protoporphyrinogen IX + 3 Oxygen <=> Protoporphyrin + 3 Hydrogen peroxide (R03222, EC 1.3.3.4). Catalysed by protoporphyrinogen/coproporphyrinogen III oxidase: PPOX (102417240).
Step 8: Protoporphyrin <=> Heme. Protoporphyrin + Fe2+ <=> Heme + 2 H+ (R00310, EC 4.98.1.1). Catalysed by protoporphyrin/coproporphyrin ferrochelatase: FECH (102421858).

C5 isoprenoid biosynthesis, mevalonate pathway (module M00095, complete in this genome):
Step 1: Acetyl-CoA <=> Acetoacetyl-CoA. 2 Acetyl-CoA <=> CoA + Acetoacetyl-CoA (R00238, EC 2.3.1.16, 2.3.1.9). Catalysed by acetyl-CoA C-acetyltransferase: ACAT2 (102422045), ACAT1 (102439816); acetyl-CoA acyltransferase 2: ACAA2 (102423649); acetyl-CoA acyltransferase: HADHB (102432768); acetyl-CoA acyltransferase 1: ACAA1 (102425698).
Step 2: Acetoacetyl-CoA + Acetyl-CoA <=> (S)-3-Hydroxy-3-methylglutaryl-CoA. (S)-3-Hydroxy-3-methylglutaryl-CoA + CoA <=> Acetyl-CoA + H2O + Acetoacetyl-CoA (R01978, EC 2.3.3.10). Catalysed by hydroxymethylglutaryl-CoA synthase: HMGCS2 (102429320), HMGCS1 (102436998).
Step 3: (S)-3-Hydroxy-3-methylglutaryl-CoA <=> (R)-Mevalonate. (R)-Mevalonate + CoA + 2 NADP+ <=> (S)-3-Hydroxy-3-methylglutaryl-CoA + 2 NADPH + 2 H+ (R02082, EC 1.1.1.34). Catalysed by hydroxymethylglutaryl-CoA reductase (NADPH): HMGCR (102436294).
Step 4: (R)-Mevalonate <=> (R)-5-Phosphomevalonate. ATP + (R)-Mevalonate <=> ADP + (R)-5-Phosphomevalonate (R02245, EC 2.7.1.36). Catalysed by mevalonate kinase: MVK (102436232).
Step 5: (R)-5-Phosphomevalonate <=> (R)-5-Diphosphomevalonate. ATP + (R)-5-Phosphomevalonate <=> ADP + (R)-5-Diphosphomevalonate (R03245, EC 2.7.4.2). Catalysed by phosphomevalonate kinase: PMVK (102431912).
Step 6: (R)-5-Diphosphomevalonate <=> Isopentenyl diphosphate. ATP + (R)-5-Diphosphomevalonate <=> ADP + Orthophosphate + Isopentenyl diphosphate + CO2 (R01121, EC 4.1.1.33). Catalysed by diphosphomevalonate decarboxylase: MVD (102427155).
Step 7: Isopentenyl diphosphate <=> Dimethylallyl diphosphate (R01123, EC 5.3.3.2). Catalysed by isopentenyl-diphosphate Delta-isomerase: 102431363, 102431764, 102434222.

C10-C20 isoprenoid biosynthesis, non-plant eukaryotes (module M00367, complete in this genome):
Step 1: Dimethylallyl diphosphate + Isopentenyl diphosphate <=> Geranyl diphosphate. Dimethylallyl diphosphate + Isopentenyl diphosphate <=> Diphosphate + Geranyl diphosphate (R01658, EC 2.5.1.1). Catalysed by farnesyl diphosphate synthase: FDPS (111827733); geranylgeranyl diphosphate synthase, type III: GGPS1 (102420834).
Step 2: Geranyl diphosphate + Isopentenyl diphosphate <=> trans,trans-Farnesyl diphosphate. Geranyl diphosphate + Isopentenyl diphosphate <=> Diphosphate + trans,trans-Farnesyl diphosphate (R02003, EC 2.5.1.10). Catalysed by farnesyl diphosphate synthase: FDPS; geranylgeranyl diphosphate synthase, type III: GGPS1.
Step 3: trans,trans-Farnesyl diphosphate + Isopentenyl diphosphate <=> Geranylgeranyl diphosphate. trans,trans-Farnesyl diphosphate + Isopentenyl diphosphate <=> Diphosphate + Geranylgeranyl diphosphate (R02061, EC 2.5.1.29). Catalysed by geranylgeranyl diphosphate synthase, type III: GGPS1.

Ergocalciferol biosynthesis, FPP => ergosterol/ergocalciferol (module M00102, partly present):
Step 1: trans,trans-Farnesyl diphosphate <=> Presqualene diphosphate. 2 trans,trans-Farnesyl diphosphate <=> Diphosphate + Presqualene diphosphate (R00702, EC 2.5.1.21). Catalysed by farnesyl-diphosphate farnesyltransferase: FDFT1 (102429845).
Step 2: Presqualene diphosphate <=> Squalene. Presqualene diphosphate + NADPH + H+ <=> Diphosphate + Squalene + NADP+ (R02872, EC 2.5.1.21). Catalysed by farnesyl-diphosphate farnesyltransferase: FDFT1.
Step 3: Squalene <=> (S)-2,3-Epoxysqualene. Squalene + Oxygen + [Reduced NADPH---hemoprotein reductase] <=> (S)-2,3-Epoxysqualene + [Oxidized NADPH---hemoprotein reductase] + H2O (R02874, EC 1.14.14.17). Catalysed by squalene monooxygenase: SQLE (102420731).
Step 4: (S)-2,3-Epoxysqualene <=> Lanosterol (R03199, EC 5.4.99.7). Catalysed by lanosterol synthase: LSS (102417671).
Step 5: Lanosterol <=> 4,4-Dimethyl-5alpha-cholesta-8,14,24-trien-3beta-ol. Lanosterol + 3 [Reduced NADPH---hemoprotein reductase] + 3 Oxygen <=> 4,4-Dimethyl-5alpha-cholesta-8,14,24-trien-3beta-ol + Formate + 3 [Oxidized NADPH---hemoprotein reductase] + 4 H2O (R05640, EC 1.14.14.154). Catalysed by sterol 14alpha-demethylase: 102427291.
Step 6: 4,4-Dimethyl-5alpha-cholesta-8,14,24-trien-3beta-ol <=> 14-Demethyllanosterol. 14-Demethyllanosterol + NADP+ <=> 4,4-Dimethyl-5alpha-cholesta-8,14,24-trien-3beta-ol + NADPH + H+ (R05639, EC 1.3.1.70). Catalysed by Delta14-sterol reductase: TM7SF2 (102422536); Delta14-sterol reductase (lamin-B receptor): LBR (102424598).
Step 7: 14-Demethyllanosterol <=> 4alpha-Methylzymosterol-4-carboxylate. 14-Demethyllanosterol + 6 Ferrocytochrome b5 + 3 Oxygen + 6 H+ <=> 4alpha-Methylzymosterol-4-carboxylate + 6 Ferricytochrome b5 + 4 H2O (R07509, EC 1.14.18.9). Catalysed by methylsterol monooxygenase: MSMO1 (102429336).
Step 8: 4alpha-Methylzymosterol-4-carboxylate <=> 3-Keto-4-methylzymosterol. 4alpha-Methylzymosterol-4-carboxylate + NADP+ <=> 3-Keto-4-methylzymosterol + NADPH + H+ + CO2 (R07494, EC 1.1.1.170). Catalysed by sterol-4alpha-carboxylate 3-dehydrogenase (decarboxylating): NSDHL (102429573).
Step 9: 3-Keto-4-methylzymosterol <=> 4alpha-Methylzymosterol. 3-Keto-4-methylzymosterol + NADPH + H+ <=> 4alpha-Methylzymosterol + NADP+ (R07495, EC 1.1.1.270). Catalysed by 17beta-estradiol 17-dehydrogenase / 3beta-hydroxysteroid 3-dehydrogenase: HSD17B7 (102428751).
Step 10: 4alpha-Methylzymosterol <=> 4alpha-Carboxy-5alpha-cholesta-8,24-dien-3beta-ol. 4alpha-Methylzymosterol + 6 Ferrocytochrome b5 + 3 Oxygen + 6 H+ <=> 4alpha-Carboxy-5alpha-cholesta-8,24-dien-3beta-ol + 6 Ferricytochrome b5 + 4 H2O (R12403, EC 1.14.18.9). Catalysed by methylsterol monooxygenase: MSMO1.
Step 11: 4alpha-Carboxy-5alpha-cholesta-8,24-dien-3beta-ol <=> Zymosterone. 4alpha-Carboxy-5alpha-cholesta-8,24-dien-3beta-ol + NADP+ <=> Zymosterone + NADPH + H+ + CO2 (R12404, EC 1.1.1.170). Catalysed by sterol-4alpha-carboxylate 3-dehydrogenase (decarboxylating): NSDHL.
Step 12: Zymosterone <=> Zymosterol. Zymosterone + NADPH + H+ <=> Zymosterol + NADP+ (R12405, EC 1.1.1.270). Catalysed by 17beta-estradiol 17-dehydrogenase / 3beta-hydroxysteroid 3-dehydrogenase: HSD17B7.
Step 13: Zymosterol <=> Fecosterol. Reaction R04427. No gene is listed for this step.
Step 14: Fecosterol => Episterol. Reaction R07497. No gene is listed for this step.
Step 15: Episterol <=> 5-Dehydroepisterol. Episterol + 2 Ferrocytochrome b5 + Oxygen + 2 H+ <=> 5-Dehydroepisterol + 2 Ferricytochrome b5 + 2 H2O (R07491, EC 1.14.19.20). Catalysed by Delta7-sterol 5-desaturase: SC5D (102440339).
Step 16: 5-Dehydroepisterol <=> Ergosta-5,7,22,24(28)-tetraen-3beta-ol. Reaction R07506. No gene is listed for this step.
Step 17: Ergosta-5,7,22,24(28)-tetraen-3beta-ol <=> Ergosterol. Reaction R05641. No gene is listed for this step.
Step 18: Ergosterol => Vitamin D2. Ergosterol + hn <=> Vitamin D2 (R03677). Non-enzymatic.

Photorespiration (module M00532, partly present):
Step 1: D-Ribulose 1,5-bisphosphate <=> 2-Phosphoglycolate + 3-Phospho-D-glycerate. Reaction R03140. No gene is listed for this step.
Step 2: 2-Phosphoglycolate <=> Glycolate. 2-Phosphoglycolate + H2O <=> Glycolate + Orthophosphate (R01334, EC 3.1.3.18). Catalysed by phosphoglycolate phosphatase: PGP (102425179).
Step 3: Glycolate + Oxygen <=> Glyoxylate + Hydrogen peroxide (R00475, EC 1.1.3.15). Catalysed by (S)-2-hydroxy-acid oxidase: HAO2 (102421694), HAO1 (102428306).
Step 4: Hydrogen peroxide <=> Oxygen. 2 Hydrogen peroxide <=> Oxygen + 2 H2O (R00009, EC 1.11.1.6). Catalysed by catalase: CAT (102422808).
Step 5: From the product of step 3: Glyoxylate + L-Glutamate <=> 2-Oxoglutarate + Glycine. Glycine + 2-Oxoglutarate <=> Glyoxylate + L-Glutamate (R00372, EC 2.6.1.44). Catalysed by alanine-glyoxylate transaminase / (R)-3-amino-2-methylpropionate-pyruvate transaminase: AGXT2 (102424294); alanine-glyoxylate transaminase / serine-glyoxylate transaminase / serine-pyruvate transaminase: AGXT (102416821).
* Alternative to step 5: Glyoxylate => Glycine. L-Alanine + Glyoxylate <=> Pyruvate + Glycine (R00369, EC 2.6.1.44). Catalysed by alanine-glyoxylate transaminase / (R)-3-amino-2-methylpropionate-pyruvate transaminase: AGXT2; alanine-glyoxylate transaminase / serine-glyoxylate transaminase / serine-pyruvate transaminase: AGXT.
Step 6: Glycine <=> L-Serine. 5,10-Methylenetetrahydrofolate + Glycine + H2O <=> Tetrahydrofolate + L-Serine (R00945, EC 2.1.2.1). Catalysed by glycine hydroxymethyltransferase: SHMT2 (102418889), SHMT1 (102441477).
Step 7: L-Serine + Glyoxylate <=> Hydroxypyruvate + Glycine (R00588, EC 2.6.1.45). Catalysed by alanine-glyoxylate transaminase / serine-glyoxylate transaminase / serine-pyruvate transaminase: AGXT.
Step 8: Hydroxypyruvate <=> D-Glycerate. D-Glycerate + NAD+ <=> Hydroxypyruvate + NADH + H+ (R01388, EC 1.1.1.81). Catalysed by glyoxylate/hydroxypyruvate reductase: GRHPR (102427587). Alternatively: D-Glycerate + NADP+ <=> Hydroxypyruvate + NADPH + H+ (R01392, EC 1.1.1.79, 1.1.1.81). Catalysed by glyoxylate/hydroxypyruvate reductase: GRHPR.
Step 9: D-Glycerate <=> 3-Phospho-D-glycerate. Reaction R01514. No gene is listed for this step.
Step 10: From the product of step 7: Glycine <=> Ammonia. Glycine + Tetrahydrofolate + NAD+ <=> 5,10-Methylenetetrahydrofolate + Ammonia + CO2 + NADH + H+ (R01221, EC 1.4.1.27). Catalysed by glycine cleavage system P protein (glycine dehydrogenase): GLDC (102422643); dihydrolipoyl dehydrogenase: DLD (102438609); glycine cleavage system T protein (aminomethyltransferase): AMT (102423671); glycine cleavage system H protein: GCSH (102435920).

Ornithine-ammonia cycle (module M00978, partly present):
Step 1: Ammonia <=> L-Glutamine. ATP + L-Glutamate + Ammonia <=> ADP + Orthophosphate + L-Glutamine (R00253, EC 6.3.1.2). Catalysed by glutamine synthetase: GLUL (102434487).
Step 2: L-Glutamine <=> Carbamoyl phosphate. 2 ATP + L-Glutamine + HCO3- + H2O <=> 2 ADP + Orthophosphate + L-Glutamate + Carbamoyl phosphate (R00575, EC 6.3.5.5). Catalysed by carbamoyl-phosphate synthase / aspartate carbamoyltransferase / dihydroorotase: CAD (102440221).
Step 3: Carbamoyl phosphate <=> L-Citrulline. Carbamoyl phosphate + L-Ornithine <=> Orthophosphate + L-Citrulline (R01398, EC 2.1.3.3). Catalysed by ornithine carbamoyltransferase: OTC (102434924).
Step 4: L-Citrulline <=> N-(L-Arginino)succinate. ATP + L-Citrulline + L-Aspartate <=> AMP + Diphosphate + N-(L-Arginino)succinate (R01954, EC 6.3.4.5). Catalysed by argininosuccinate synthase: ASS1 (102435800).
Step 5: N-(L-Arginino)succinate <=> L-Arginine. N-(L-Arginino)succinate <=> Fumarate + L-Arginine (R01086, EC 4.3.2.1). Catalysed by argininosuccinate lyase: ASL (102424800).
Step 6: L-Arginine <=> CO2 + Ammonia. Reaction R13308. No gene is listed for this step.

Glyoxylate cycle (module M00012, partly present):
Step 1: Acetyl-CoA + Oxaloacetate <=> Citrate. Citrate + CoA <=> Acetyl-CoA + H2O + Oxaloacetate (R00351, EC 2.3.3.1). Catalysed by citrate synthase: CS (102433896).
Step 2: Citrate <=> cis-Aconitate. Citrate <=> cis-Aconitate + H2O (R01325, EC 4.2.1.3). Catalysed by aconitate hydratase: ACO2 (102427882), ACO1 (102431315).
Step 3: cis-Aconitate <=> Isocitrate. Isocitrate <=> cis-Aconitate + H2O (R01900, EC 4.2.1.3). Catalysed by aconitate hydratase: ACO2, ACO1.
Step 4: Isocitrate <=> Glyoxylate. Reaction R00479. No gene is listed for this step.
Step 5: Acetyl-CoA + Glyoxylate => (S)-Malate. Reaction R00472 or R00473 then R10612. No gene is listed for this step.
Step 6: (S)-Malate <=> Oxaloacetate. (S)-Malate + NAD+ <=> Oxaloacetate + NADH + H+ (R00342, EC 1.1.1.37). Catalysed by malate dehydrogenase: MDH1 (102430371); malate dehydrogenase: MDH2 (102438191).

Further reactions:
* Obtusifoliol <=> 4alpha-Methyl-5alpha-ergosta-8,14,24(28)-trien-3beta-ol. Obtusifoliol + 3 [Reduced NADPH---hemoprotein reductase] + 3 Oxygen <=> 4alpha-Methyl-5alpha-ergosta-8,14,24(28)-trien-3beta-ol + Formate + 3 [Oxidized NADPH---hemoprotein reductase] + 4 H2O (R05731, EC 1.14.14.154). Catalysed by sterol 14alpha-demethylase: 102427291.
* 4alpha-Methyl-5alpha-ergosta-8,14,24(28)-trien-3beta-ol <=> 4alpha-Methylfecosterol. 4alpha-Methyl-5alpha-ergosta-8,14,24(28)-trien-3beta-ol + NADPH + H+ <=> 4alpha-Methylfecosterol + NADP+ (R07483, EC 1.3.1.70). Catalysed by Delta14-sterol reductase: TM7SF2.
* 4alpha-Methylfecosterol <=> 24-Methylenelophenol (R07484, EC 5.3.3.5). Catalysed by cholestenol Delta-isomerase: EBP (102423304).
* Delta7-Avenasterol <=> 5-Dehydroavenasterol. Delta7-Avenasterol + 2 Ferrocytochrome b5 + Oxygen + 2 H+ <=> 5-Dehydroavenasterol + 2 Ferricytochrome b5 + 2 H2O (R07486, EC 1.14.19.20). Catalysed by Delta7-sterol 5-desaturase: SC5D.
* 5-Dehydroavenasterol <=> Isofucosterol (R07487, EC 1.3.1.21). Catalysed by 7-dehydrocholesterol reductase: DHCR7 (102430939).
* Isofucosterol <=> beta-Sitosterol. Isofucosterol + NADPH + H+ <=> beta-Sitosterol + NADP+ (R07488, EC 1.3.1.-). Catalysed by Delta24-sterol reductase: DHCR24 (102435870).
* 5-Dehydroepisterol <=> 24-Methylenecholesterol (R07492, EC 1.3.1.21). Catalysed by 7-dehydrocholesterol reductase: DHCR7.
* 24-Methylenecholesterol <=> Campesterol. 24-Methylenecholesterol + NADPH + H+ <=> Campesterol + NADP+ (R07493, EC 1.3.1.-). Catalysed by Delta24-sterol reductase: DHCR24.
* OPC8-CoA <=> trans-2-Enoyl-OPC8-CoA. OPC8-CoA + FAD <=> trans-2-Enoyl-OPC8-CoA + FADH2 (R07888, EC 1.3.3.6). Catalysed by acyl-CoA oxidase: ACOX1 (102426347).
* 3-Oxo-OPC8-CoA <=> OPC6-CoA. OPC6-CoA + Acetyl-CoA <=> CoA + 3-Oxo-OPC8-CoA (R07891, EC 2.3.1.16). Catalysed by acetyl-CoA acyltransferase 1: ACAA1.
* OPC6-CoA <=> trans-2-Enoyl-OPC6-CoA. OPC6-CoA + FAD <=> trans-2-Enoyl-OPC6-CoA + FADH2 (R07892, EC 1.3.3.6). Catalysed by acyl-CoA oxidase: ACOX1.
* 3-Oxo-OPC6-CoA <=> OPC4-CoA. OPC4-CoA + Acetyl-CoA <=> CoA + 3-Oxo-OPC6-CoA (R07895, EC 2.3.1.16). Catalysed by acetyl-CoA acyltransferase 1: ACAA1.
* OPC4-CoA <=> trans-2-Enoyl-OPC4-CoA. OPC4-CoA + FAD <=> trans-2-Enoyl-OPC4-CoA + FADH2 (R07896, EC 1.3.3.6). Catalysed by acyl-CoA oxidase: ACOX1.
* 3-Oxo-OPC4-CoA <=> (+)-7-Isojasmonic acid CoA. (+)-7-Isojasmonic acid CoA + Acetyl-CoA <=> CoA + 3-Oxo-OPC4-CoA (R07899, EC 2.3.1.16). Catalysed by acetyl-CoA acyltransferase 1: ACAA1.
* 3-Methyl-2-oxobutanoic acid <=> L-Valine. L-Valine + 2-Oxoglutarate <=> 3-Methyl-2-oxobutanoic acid + L-Glutamate (R01214, EC 2.6.1.42). Catalysed by branched-chain amino acid aminotransferase: BCAT2 (102432196), BCAT1 (102433669).
* (S)-3-Methyl-2-oxopentanoic acid <=> L-Isoleucine. L-Isoleucine + 2-Oxoglutarate <=> (S)-3-Methyl-2-oxopentanoic acid + L-Glutamate (R02199, EC 2.6.1.42). Catalysed by branched-chain amino acid aminotransferase: BCAT2, BCAT1.
* L-Glutamate <=> L-Glutamyl-tRNA(Glu). tRNA(Glu) + L-Glutamate + ATP <=> L-Glutamyl-tRNA(Glu) + Diphosphate + AMP (R05578, EC 6.1.1.17). Catalysed by glutamyl-tRNA synthetase: EARS2 (102439297); bifunctional glutamyl/prolyl-tRNA synthetase: EPRS1 (102435652).
* Riboflavin <=> FMN. ATP + Riboflavin <=> ADP + FMN (R00549, EC 2.7.1.26). Catalysed by riboflavin kinase: RFK (102422659).
* FMN <=> FAD. ATP + FMN <=> Diphosphate + FAD (R00161, EC 2.7.7.2). Catalysed by FAD synthetase: FLAD1 (102429720).
* 4-Hydroxybenzoate + all-trans-Polyprenyl diphosphate <=> 4-Hydroxy-3-polyprenylbenzoate. all-trans-Polyprenyl diphosphate + 4-Hydroxybenzoate <=> 4-Hydroxy-3-polyprenylbenzoate + Diphosphate (R05000, EC 2.5.1.39). Catalysed by 4-hydroxybenzoate polyprenyltransferase: COQ2 (102436520).
* 2-Methoxy-6-all-trans-polyprenyl-1,4-benzoquinol <=> 5-Methoxy-2-methyl-3-(all-trans-polyprenyl)benzene-1,4-diol. S-Adenosyl-L-methionine + 2-Methoxy-6-all-trans-polyprenyl-1,4-benzoquinol <=> S-Adenosyl-L-homocysteine + 5-Methoxy-2-methyl-3-(all-trans-polyprenyl)benzene-1,4-diol (R09737, EC 2.1.1.201). Catalysed by 2-methoxy-6-polyprenyl-1,4-benzoquinol methylase: COQ5 (102425573).
* 5-Methoxy-2-methyl-3-(all-trans-polyprenyl)benzene-1,4-diol <=> 3-Demethylubiquinol. 5-Methoxy-2-methyl-3-(all-trans-polyprenyl)benzene-1,4-diol + Reduced acceptor + Oxygen <=> 3-Demethylubiquinol + Acceptor + H2O (R12067, EC 1.14.99.60). Catalysed by 3-demethoxyubiquinol 3-hydroxylase: COQ7 (102418745).
* D-Fructose 6-phosphate <=> D-Mannose 6-phosphate. D-Mannose 6-phosphate <=> D-Fructose 6-phosphate (R00772, EC 5.3.1.8). Catalysed by mannose-6-phosphate isomerase: MPI (102441713).
* D-Mannose 6-phosphate <=> D-Mannose 1-phosphate (R01818, EC 5.4.2.8). Catalysed by phosphomannomutase: 102425660, PMM1 (102426735), PMM2 (102434189).
* D-Mannose 1-phosphate <=> GDP-mannose. GTP + D-Mannose 1-phosphate <=> Diphosphate + GDP-mannose (R00885, EC 2.7.7.13). Catalysed by mannose-1-phosphate guanylyltransferase: GMPPA (102422627).
* L-Methionine <=> S-Adenosyl-L-methionine. Orthophosphate + Diphosphate + S-Adenosyl-L-methionine <=> ATP + L-Methionine + H2O (R00177, EC 2.5.1.6). Catalysed by S-adenosylmethionine synthetase: MAT1A (102423324), MAT2B (102428410), MAT2A (102429979), 102442988.
* L-Tryptophan <=> Tryptamine. L-Tryptophan <=> Tryptamine + CO2 (R00685, EC 4.1.1.105, 4.1.1.28). Catalysed by aromatic-L-amino-acid/L-tryptophan decarboxylase: DDC (102441909).
* Amylose <=> Starch (R02110, EC 2.4.1.18). Catalysed by 1,4-alpha-glucan branching enzyme: GBE1 (102429514).
* L-Aspartate <=> beta-Alanine. L-Aspartate <=> beta-Alanine + CO2 (R00489, EC 4.1.1.11, 4.1.1.15). Catalysed by glutamate decarboxylase: GAD1 (102434026), GAD2 (102443023); sulfinoalanine decarboxylase / aspartate 1-decarboxylase: GADL1 (102420323), CSAD (102443217).
* dTDP-glucose <=> dTDP-4-oxo-6-deoxy-D-glucose. dTDP-glucose <=> dTDP-4-oxo-6-deoxy-D-glucose + H2O (R06513, EC 4.2.1.46). Catalysed by dTDP-glucose 4,6-dehydratase: TGDS (102437282).
* Phenylpyruvate <=> L-Phenylalanine. L-Phenylalanine + 2-Oxoglutarate <=> Phenylpyruvate + L-Glutamate (R00694, EC 2.6.1.1, 2.6.1.5). Catalysed by tyrosine aminotransferase: TAT (102417505); aspartate aminotransferase, cytoplasmic: GOT1 (102422174), GOT1L1 (102434585); aspartate aminotransferase, mitochondrial: GOT2 (102424646).
* 24-Methylenecholesterol <=> 24-epi-Campesterol. 24-Methylenecholesterol + NADPH + H+ <=> 24-epi-Campesterol + NADP+ (R11096, EC 1.3.1.-). Catalysed by Delta24-sterol reductase: DHCR24.
* trans,trans-Farnesyl diphosphate <=> ditrans,polycis-Polyprenyl diphosphate. trans,trans-Farnesyl diphosphate + n Isopentenyl diphosphate <=> ditrans,polycis-Polyprenyl diphosphate + n Diphosphate (R05556, EC 2.5.1.87). Catalysed by ditrans,polycis-polyprenyl diphosphate synthase: DHDDS (102426125); dehydrodolichyl diphosphate syntase complex subunit NUS1: NUS1 (102424191).
* trans,trans-Farnesyl diphosphate <=> all-trans-Decaprenyl diphosphate. trans,trans-Farnesyl diphosphate + 7 Isopentenyl diphosphate <=> all-trans-Decaprenyl diphosphate + 7 Diphosphate (R09249, EC 2.5.1.91). Catalysed by decaprenyl-diphosphate synthase subunit 1: PDSS1 (102417758); decaprenyl-diphosphate synthase subunit 2: PDSS2 (102431919).
* trans,trans-Farnesyl diphosphate <=> S-Farnesyl protein. trans,trans-Farnesyl diphosphate + Protein-cysteine <=> S-Farnesyl protein + Diphosphate (R09844, EC 2.5.1.58). Catalysed by protein farnesyltransferase subunit beta: FNTB (102422381); protein farnesyltransferase/geranylgeranyltransferase type-1 subunit alpha: FNTA (102424327).
* S-Farnesyl protein <=> Protein C-terminal S-farnesyl-L-cysteine. S-Farnesyl protein + H2O <=> Protein C-terminal S-farnesyl-L-cysteine + Peptide (R09845, EC 3.4.24.84). Catalysed by STE24 endopeptidase: ZMPSTE24 (102423008); intramembrane prenyl-peptidase: RCE1 (102417330).
* Protein C-terminal S-farnesyl-L-cysteine <=> Protein C-terminal S-farnesyl-L-cysteine methyl ester. S-Adenosyl-L-methionine + Protein C-terminal S-farnesyl-L-cysteine <=> S-Adenosyl-L-homocysteine + Protein C-terminal S-farnesyl-L-cysteine methyl ester (R04496, EC 2.1.1.100). Catalysed by protein-S-isoprenylcysteine O-methyltransferase: ICMT (102422066).
* Farnesylcysteine <=> 2-trans,6-trans-Farnesal. Farnesylcysteine + Oxygen + H2O <=> 2-trans,6-trans-Farnesal + L-Cysteine + Hydrogen peroxide (R09562, EC 1.8.3.5, 1.8.3.6). Catalysed by prenylcysteine oxidase / farnesylcysteine lyase: PCYOX1 (102436365).
* Lanosterol <=> 4,4-Dimethyl-5alpha-cholesta-8,14,24-trien-3beta-ol. Lanosterol + 6 Reduced ferredoxin + 6 H+ + 3 Oxygen <=> 4,4-Dimethyl-5alpha-cholesta-8,14,24-trien-3beta-ol + Formate + 6 Oxidized ferredoxin + 4 H2O (R12323, EC 1.14.15.36). Catalysed by sterol 14alpha-demethylase: 102427291.
* Zymosterol <=> 5alpha-Cholest-8-en-3beta-ol. Zymosterol + NADPH + H+ <=> 5alpha-Cholest-8-en-3beta-ol + NADP+ (R07498, EC 1.3.1.72). Catalysed by Delta24-sterol reductase: DHCR24.
* Acyl-carrier protein + Malonyl-CoA <=> Malonyl-[acyl-carrier protein]. Malonyl-CoA + Acyl-carrier protein <=> CoA + Malonyl-[acyl-carrier protein] (R01626, EC 2.3.1.39). Catalysed by [acyl-carrier-protein] S-malonyltransferase: MCAT (102423978).
* Acetyl-CoA + Oxaloacetate <=> Citrate. ATP + Citrate + CoA <=> ADP + Orthophosphate + Acetyl-CoA + Oxaloacetate (R00352, EC 2.3.3.8). Catalysed by ATP citrate (pro-S)-lyase: ACLY (102431689).
* Acetyl-CoA <=> Malonyl-CoA. ATP + Acetyl-CoA + HCO3- <=> ADP + Orthophosphate + Malonyl-CoA (R00742, EC 6.4.1.2). Catalysed by acetyl-CoA carboxylase / biotin carboxylase 2: ACACB (102439451); acetyl-CoA carboxylase / biotin carboxylase 1: ACACA (102441432).
* Acetaldehyde <=> Acetate. Acetaldehyde + NAD+ + H2O <=> Acetate + NADH + H+ (R00710, EC 1.2.1.3). Catalysed by aldehyde dehydrogenase (NAD+): ALDH3A2 (102436610), ALDH16A1 (102437489), ALDH1B1 (102440206), ALDH2 (102440934); aldehyde dehydrogenase family 9 member A1: ALDH9A1 (102428549); aldehyde dehydrogenase family 7 member A1: ALDH7A1 (102441975).
* Acetate <=> Acetyl-CoA. ATP + Acetate + CoA <=> AMP + Diphosphate + Acetyl-CoA (R00235, EC 6.2.1.1). Catalysed by acetyl-CoA synthetase: ACSS2 (102432211), ACSS1 (102440624).
* Propanoyl-CoA + Acetyl-CoA <=> 2-Methylacetoacetyl-CoA. Propanoyl-CoA + Acetyl-CoA <=> CoA + 2-Methylacetoacetyl-CoA (R00927, EC 2.3.1.16). Catalysed by acetyl-CoA acyltransferase 2: ACAA2; acetyl-CoA acyltransferase: HADHB; acetyl-CoA acyltransferase 1: ACAA1.
* cis-beta-D-Glucosyl-2-hydroxycinnamate <=> cis-2-Hydroxycinnamate. cis-beta-D-Glucosyl-2-hydroxycinnamate + H2O <=> cis-2-Hydroxycinnamate + D-Glucose (R04998, EC 3.2.1.21). Catalysed by beta-glucosidase: 102418990.
* Acetaldehyde <=> Acetate. Acetaldehyde + NADP+ + H2O <=> Acetate + NADPH + H+ (R00711, EC 1.2.1.5). Catalysed by aldehyde dehydrogenase (NAD(P)+): ALDH3B1 (102425193), 102435374, 102440748.
* Very-long-chain acyl-CoA + Malonyl-CoA <=> Very-long-chain 3-oxoacyl-CoA. Very-long-chain acyl-CoA + Malonyl-CoA <=> Very-long-chain 3-oxoacyl-CoA + CO2 + CoA (R10825, EC 2.3.1.199). Catalysed by elongation of very long chain fatty acids protein 6: ELOVL6 (102423146); elongation of very long chain fatty acids protein 2: ELOVL2 (102423696); elongation of very long chain fatty acids protein 5: ELOVL5 (102432747); elongation of very long chain fatty acids protein 1: ELOVL1 (102420636); elongation of very long chain fatty acids protein 3: ELOVL3 (102436284); elongation of very long chain fatty acids protein 4: ELOVL4 (102430517); elongation of very long chain fatty acids protein 7: ELOVL7 (102442914).
* Malonyl-CoA <=> Dodecanoyl-[acyl-carrier protein]. Malonyl-CoA + Acetyl-CoA <=> Dodecanoyl-[acyl-carrier protein] (R11671). Catalysed by [acyl-carrier-protein] S-malonyltransferase: MCAT.
* 4-Hydroxybenzoate + all-trans-Nonaprenyl diphosphate <=> 3-Nonaprenyl-4-hydroxybenzoate. all-trans-Nonaprenyl diphosphate + 4-Hydroxybenzoate <=> Diphosphate + 3-Nonaprenyl-4-hydroxybenzoate (R07273, EC 2.5.1.39). Catalysed by 4-hydroxybenzoate polyprenyltransferase: COQ2.
* (9Z,12Z,15Z)-Octadecatrienoic acid <=> Stearidonic acid. (9Z,12Z,15Z)-Octadecatrienoic acid + Reduced acceptor + Oxygen <=> Stearidonic acid + Acceptor + 2 H2O (R07861, EC 1.14.19.-). Catalysed by acyl-CoA 6-desaturase (Delta-6 desaturase): 102433969.
* L-Aspartate <=> Oxaloacetate. L-Aspartate + 2-Oxoglutarate <=> Oxaloacetate + L-Glutamate (R00355, EC 2.6.1.1). Catalysed by aspartate aminotransferase, cytoplasmic: GOT1, GOT1L1; aspartate aminotransferase, mitochondrial: GOT2.
* Pyruvate <=> Phosphoenolpyruvate. ATP + Pyruvate <=> ADP + Phosphoenolpyruvate (R00200, EC 2.7.1.40). Catalysed by pyruvate kinase: PKM (102423265); pyruvate kinase isozymes R/L: PKLR (102422910).
